Pathway: Arginine and proline metabolism - Labrenzia sp. CP4
KEGG pathway lap00330
Organism: Labrenzia sp. CP4 (Prokaryotes > Bacteria > Alphaproteobacteria > Labrenzia)
Projected from a reference pathway through KEGG orthologs, so not all of it need apply to this organism.
Only part of this genome's gene assignments is listed here.
Class: Metabolism > Amino acid metabolism

Proline biosynthesis, glutamate => proline (module M00015, complete in this genome):
1. L-Glutamate => L-Glutamyl 5-phosphate. ATP + L-Glutamate <=> ADP + L-Glutamyl 5-phosphate (R00239, EC 2.7.2.11). Catalysed by glutamate 5-kinase: ACP90_21160.
2. L-Glutamyl 5-phosphate => L-Glutamate 5-semialdehyde. L-Glutamate 5-semialdehyde + Orthophosphate + NADP+ <=> L-Glutamyl 5-phosphate + NADPH + H+ (R03313, EC 1.2.1.41). Catalysed by glutamate-5-semialdehyde dehydrogenase: proA (ACP90_21155).
3. L-Glutamate 5-semialdehyde <=> (S)-1-Pyrroline-5-carboxylate. L-Glutamate 5-semialdehyde <=> (S)-1-Pyrroline-5-carboxylate + H2O (R03314). Non-enzymatic.
4. (S)-1-Pyrroline-5-carboxylate <=> L-Proline. L-Proline + NADP+ <=> (S)-1-Pyrroline-5-carboxylate + NADPH + H+ (R01251, EC 1.5.1.2). Catalysed by pyrroline-5-carboxylate reductase: ACP90_03855, ACP90_07430, ACP90_21715.

Polyamine biosynthesis, arginine => ornithine => putrescine (module M00134, complete in this genome):
1. L-Arginine => L-Ornithine. L-Arginine + H2O <=> L-Ornithine + Urea (R00551, EC 3.5.3.1). Catalysed by arginase: ACP90_00670.
2. L-Ornithine => Putrescine. L-Ornithine <=> Putrescine + CO2 (R00670, EC 4.1.1.17). Catalysed by ornithine decarboxylase: ACP90_09105, ACP90_11495.

Proline degradation, proline => glutamate (module M00970, complete in this genome):
1. L-Proline => (S)-1-Pyrroline-5-carboxylate. L-Proline + Quinone <=> (S)-1-Pyrroline-5-carboxylate + Hydroquinone (R01253, EC 1.5.5.2). Catalysed by RHH-type transcriptional regulator, proline utilization regulon repressor / proline dehydrogenase / delta 1-pyrroline-5-carboxylate dehydrogenase: ACP90_24535.
2. (S)-1-Pyrroline-5-carboxylate <=> L-Glutamate 5-semialdehyde. L-Glutamate 5-semialdehyde <=> (S)-1-Pyrroline-5-carboxylate + H2O (R03314). Non-enzymatic.
3. L-Glutamate 5-semialdehyde => L-Glutamate. L-Glutamate 5-semialdehyde + NADP+ + H2O <=> L-Glutamate + NADPH + H+ (R13148, EC 1.2.1.88). Catalysed by RHH-type transcriptional regulator, proline utilization regulon repressor / proline dehydrogenase / delta 1-pyrroline-5-carboxylate dehydrogenase: ACP90_24535.

Further reactions:
  Agmatine => Putrescine. Agmatine + H2O <=> Putrescine + Urea (R01157, EC 3.5.3.11). Catalysed by agmatinase: ACP90_00325, ACP90_07265, ACP90_14640, ACP90_16070.
  N4-Acetylaminobutanal => 4-Acetamidobutanoate. N4-Acetylaminobutanal + NAD+ + H2O <=> 4-Acetamidobutanoate + NADH + H+ (R05050, EC 1.2.1.3). Catalysed by aldehyde dehydrogenase (NAD+): ACP90_03620, ACP90_11100, ACP90_18640, ACP90_22070.
  gamma-Glutamyl-gamma-aminobutyraldehyde => 4-(L-gamma-Glutamylamino)butanoate. gamma-Glutamyl-gamma-aminobutyraldehyde + NAD+ + H2O <=> 4-(L-gamma-Glutamylamino)butanoate + NADH + H+ (R07417, EC 1.2.1.99). Catalysed by 4-(gamma-glutamylamino)butanal dehydrogenase: ACP90_06755, ACP90_26490.
  gamma-Glutamyl-gamma-aminobutyraldehyde => 4-(L-gamma-Glutamylamino)butanoate. gamma-Glutamyl-gamma-aminobutyraldehyde + NADP+ + H2O <=> 4-(L-gamma-Glutamylamino)butanoate + NADPH + H+ (R07418, EC 1.2.1.99). Catalysed by 4-(gamma-glutamylamino)butanal dehydrogenase: ACP90_06755, ACP90_26490.
  (S)-1-Pyrroline-5-carboxylate <=> L-Proline. L-Proline + NAD+ <=> (S)-1-Pyrroline-5-carboxylate + NADH + H+ (R01248, EC 1.5.1.2). Catalysed by pyrroline-5-carboxylate reductase: ACP90_03855, ACP90_07430, ACP90_21715.
  L-Arginine => 5-Guanidino-2-oxopentanoate. L-Arginine + Pyruvate <=> 5-Guanidino-2-oxopentanoate + L-Alanine (R08197, EC 2.6.1.84). Catalysed by arginine:pyruvate transaminase: ACP90_08715.
  4-Aminobutyraldehyde => 4-Aminobutanoate. 4-Aminobutyraldehyde + NADP+ + H2O <=> 4-Aminobutanoate + NADPH + H+ (R01986, EC 1.2.1.3). Catalysed by aldehyde dehydrogenase (NAD+): ACP90_03620, ACP90_11100, ACP90_18640, ACP90_22070.
  4-Aminobutyraldehyde => 4-Aminobutanoate. 4-Aminobutyraldehyde + NAD+ + H2O <=> 4-Aminobutanoate + NADH + H+ (R02549, EC 1.2.1.3). Catalysed by aldehyde dehydrogenase (NAD+): ACP90_03620, ACP90_11100, ACP90_18640, ACP90_22070.
  Putrescine => 4-Aminobutyraldehyde. Putrescine + Pyruvate <=> 4-Aminobutyraldehyde + L-Alanine (R08714, EC 2.6.1.113). Catalysed by putrescine---pyruvate transaminase: ACP90_23790.
  Carboxyspermidine => Spermidine. Carboxyspermidine <=> Spermidine + CO2 (R09081, EC 4.1.1.96). Catalysed by carboxynorspermidine decarboxylase: ACP90_26430.
  Creatine => Urea + Sarcosine. Creatine + H2O <=> Sarcosine + Urea (R01566, EC 3.5.3.3). Catalysed by creatinase: ACP90_26620.
  Creatinine <=> Creatine. Creatinine + H2O <=> Creatine (R01884, EC 3.5.2.10). Catalysed by creatinine amidohydrolase: ACP90_04160, ACP90_26935.
  Creatinine => N-Methylhydantoin. Creatinine + H2O <=> N-Methylhydantoin + Ammonia (R02922, EC 3.5.4.21). Catalysed by cytosine/creatinine deaminase: ACP90_07365, ACP90_12475, ACP90_26910.
  L-Glutamate 5-semialdehyde => L-Glutamate. L-Glutamate 5-semialdehyde + NAD+ + H2O <=> L-Glutamate + NADH + H+ (R00245, EC 1.2.1.88). Catalysed by RHH-type transcriptional regulator, proline utilization regulon repressor / proline dehydrogenase / delta 1-pyrroline-5-carboxylate dehydrogenase: ACP90_24535.
  (S)-1-Pyrroline-5-carboxylate => L-Glutamate. (S)-1-Pyrroline-5-carboxylate + NAD+ + 2 H2O <=> L-Glutamate + NADH + H+ (R00707, EC 1.2.1.88). Catalysed by RHH-type transcriptional regulator, proline utilization regulon repressor / proline dehydrogenase / delta 1-pyrroline-5-carboxylate dehydrogenase: ACP90_24535.
  L-1-Pyrroline-3-hydroxy-5-carboxylate => Hydroxyproline. Hydroxyproline + NAD+ <=> L-1-Pyrroline-3-hydroxy-5-carboxylate + NADH + H+ (R03291, EC 1.5.1.2). Catalysed by pyrroline-5-carboxylate reductase: ACP90_03855, ACP90_07430, ACP90_21715.
  L-1-Pyrroline-3-hydroxy-5-carboxylate => Hydroxyproline. Hydroxyproline + NADP+ <=> L-1-Pyrroline-3-hydroxy-5-carboxylate + NADPH + H+ (R03293, EC 1.5.1.2). Catalysed by pyrroline-5-carboxylate reductase: ACP90_03855, ACP90_07430, ACP90_21715.
  L-4-Hydroxyglutamate semialdehyde => L-erythro-4-Hydroxyglutamate. L-erythro-4-Hydroxyglutamate + NADH + H+ <=> L-4-Hydroxyglutamate semialdehyde + NAD+ + H2O (R05051, EC 1.2.1.88). Catalysed by RHH-type transcriptional regulator, proline utilization regulon repressor / proline dehydrogenase / delta 1-pyrroline-5-carboxylate dehydrogenase: ACP90_24535.
  L-erythro-4-Hydroxyglutamate => (4R)-4-Hydroxy-2-oxoglutarate. L-erythro-4-Hydroxyglutamate + 2-Oxoglutarate <=> (4R)-4-Hydroxy-2-oxoglutarate + L-Glutamate (R05052, EC 2.6.1.1). Catalysed by aspartate aminotransferase: ACP90_07950.
  L-erythro-4-Hydroxyglutamate => (4R)-4-Hydroxy-2-oxoglutarate. D-Aspartate + (4R)-4-Hydroxy-2-oxoglutarate <=> Oxaloacetate + L-erythro-4-Hydroxyglutamate (R05053, EC 2.6.1.21). Catalysed by D-alanine transaminase: ACP90_14455.
  L-1-Pyrroline-3-hydroxy-5-carboxylate => L-erythro-4-Hydroxyglutamate. L-1-Pyrroline-3-hydroxy-5-carboxylate + NAD+ + 2 H2O <=> L-erythro-4-Hydroxyglutamate + NADH + H+ (R04444, EC 1.2.1.88). Catalysed by RHH-type transcriptional regulator, proline utilization regulon repressor / proline dehydrogenase / delta 1-pyrroline-5-carboxylate dehydrogenase: ACP90_24535.
  L-1-Pyrroline-3-hydroxy-5-carboxylate => L-erythro-4-Hydroxyglutamate. L-1-Pyrroline-3-hydroxy-5-carboxylate + NADP+ + 2 H2O <=> L-erythro-4-Hydroxyglutamate + NADPH + H+ (R04445, EC 1.2.1.88). Catalysed by RHH-type transcriptional regulator, proline utilization regulon repressor / proline dehydrogenase / delta 1-pyrroline-5-carboxylate dehydrogenase: ACP90_24535.
  1-Pyrroline-2-carboxylate => L-Proline. L-Proline + NAD+ <=> 1-Pyrroline-2-carboxylate + NADH + H+ (R01246, EC 1.5.1.49). Catalysed by 1-pyrroline-2-carboxylate reductase [NAD(P)H]: ACP90_25405.
  1-Pyrroline-2-carboxylate => L-Proline. L-Proline + NADP+ <=> 1-Pyrroline-2-carboxylate + NADPH + H+ (R01249, EC 1.5.1.49). Catalysed by 1-pyrroline-2-carboxylate reductase [NAD(P)H]: ACP90_25405.
  L-Ornithine <=> L-Proline. L-Ornithine <=> L-Proline + Ammonia (R00671, EC 4.3.1.12). Catalysed by ornithine cyclodeaminase: ACP90_00665.
  trans-3-Hydroxy-L-proline => 1-Pyrroline-2-carboxylate. trans-3-Hydroxy-L-proline <=> 1-Pyrroline-2-carboxylate + H2O (R04374, EC 4.2.1.77). Catalysed by trans-L-3-hydroxyproline dehydratase: ACP90_03850.
  Carboxynorspermidine => Norspermidine. Carboxynorspermidine <=> Norspermidine + CO2 (R09082, EC 4.1.1.96). Catalysed by carboxynorspermidine decarboxylase: ACP90_26430.
  cis-3-Hydroxy-L-proline => 1-Pyrroline-2-carboxylate. cis-3-Hydroxy-L-proline <=> 1-Pyrroline-2-carboxylate + H2O (R11625, EC 4.2.1.171). Catalysed by cis-L-3-hydroxyproline dehydratase: ACP90_03845.

Modules complete in this genome:
  Polyamine biosynthesis, arginine => ornithine => putrescine (M00134)
  Proline biosynthesis, glutamate => proline (M00015)
  Proline degradation, proline => glutamate (M00970)
